Astrocyte with PAP GSMM (SchroederLabWSU/ecMMU1868-TPS): CoA synthesis
Organism: Mus musculus
26 reactions and 10 genes.

reaction | equation | compartment | EC | gene rule | PMID
APNPT_EXP_1: ATP:pantetheine 4'-phosphotransferase | ATP + 6.32062 prot_Q3UWJ1 + Pantetheine → ADP + H+ + Pantetheine 4-Phosphate | cytoplasm | 2.7.1.33, 2.7.1.34 | Pank3 | -
DPCOAPP_REV_EXP_1: Pyrophasphatase (dephospho-CoA) (reversible) | AMP + 2 H+ + Pantetheine 4-Phosphate + 0.0103326 prot_A0A1W2P6R0 → Dephospho Coenzyme A + H2O | cytoplasm | 3.6.1.9 | Enpp3 | -
DPCOAK: Dephospho-CoA kinase | ATP + Dephospho Coenzyme A + 3.5501 prot_Q9DBL7 → ADP + CoA + H+ | cytoplasm | 2.7.1.24 | Coasy | -
DPCOAPP_EXP_1: Pyrophasphatase (dephospho-CoA) | Dephospho Coenzyme A + H2O + 0.0066143 prot_A0A1W2P6R0 → AMP + 2 H+ + Pantetheine 4-Phosphate | cytoplasm | 3.6.1.9 | Enpp3 | -
DPCOAPP_REV_EXP_2: Pyrophasphatase (dephospho-CoA) (reversible) | AMP + 2 H+ + Pantetheine 4-Phosphate + 2106.31 prot_A0A0R4J1Q7 → Dephospho Coenzyme A + H2O | cytoplasm | 3.6.1.9 | Enpp1 | -
DPCOAPP_EXP_2: Pyrophasphatase (dephospho-CoA) | Dephospho Coenzyme A + H2O + 2106.31 prot_A0A0R4J1Q7 → AMP + 2 H+ + Pantetheine 4-Phosphate | cytoplasm | 3.6.1.9 | Enpp1 | -
PTPATi: Pantetheine-phosphate adenylyltransferase | ATP + H+ + Pantetheine 4-Phosphate + 3.5501 prot_Q9DBL7 → Dephospho Coenzyme A + Diphosphate | cytoplasm | 2.7.7.3 | Coasy | -
APNPT_EXP_2: ATP:pantetheine 4'-phosphotransferase | ATP + 0.220412 prot_V9GX56 + Pantetheine → ADP + H+ + Pantetheine 4-Phosphate | cytoplasm | 2.7.1.33, 2.7.1.34 | Pank2 | -
APNPT_EXP_3: ATP:pantetheine 4'-phosphotransferase | ATP + 0.0339941 prot_A0A494B9A0 + Pantetheine → ADP + H+ + Pantetheine 4-Phosphate | cytoplasm | 2.7.1.33, 2.7.1.34 | Pank1 | -
APNPT_EXP_4: ATP:pantetheine 4'-phosphotransferase | ATP + 3.64177 prot_F7B6K4 + Pantetheine → ADP + H+ + Pantetheine 4-Phosphate | cytoplasm | 2.7.1.33, 2.7.1.34 | Pank4 | -
DPCOAPPe: Pyrophasphatase (dephospho-CoA, extracellular) | Dephospho Coenzyme A [extracellular] + H2O [extracellular] + 0.915963 prot_standard [cytoplasm] → AMP [extracellular] + 2 H+ [extracellular] + Pantetheine 4-Phosphate [extracellular] | several | 3.6.1.9 | - | -
PAN4PPe: Phosphatase, Extracellular | H2O [extracellular] + Pantetheine 4-Phosphate [extracellular] + 0.915963 prot_standard [cytoplasm] → Orthophosphate [extracellular] + Pantetheine [extracellular] | several | 3.1.3.- | - | -
PNTK_EXP_1: Pantothenate kinase | ATP + (R)-Pantothenate + 6.32062 prot_Q3UWJ1 → D-4-Phosphopantothenate + ADP + H+ | cytoplasm | 2.7.1.33 | Pank3 | -
PPNCL2: Phosphopantothenate-cysteine ligase | D-4-Phosphopantothenate + Cytidine-5'-Triphosphate + L-Cysteine + 3.23697 prot_Q8VDG5 → N-((R)-4-Phosphopantothenoyl)-L-Cysteine + Cytidine 5'-Monophosphate + H+ + Diphosphate | cytoplasm | 6.3.2.5 | Ppcs | -
PPCDC: Phosphopantothenoylcysteine decarboxylase | N-((R)-4-Phosphopantothenoyl)-L-Cysteine + H+ + 22.677 prot_A0A1L1SQ26 → CO2 + Pantetheine 4-Phosphate | cytoplasm | 4.1.1.36 | Ppcdc | -
PPNCL3: 4'-Phosphopantothenate:L-cysteine ligase | D-4-Phosphopantothenate + ATP + L-Cysteine + 3.23697 prot_Q8VDG5 → N-((R)-4-Phosphopantothenoyl)-L-Cysteine + AMP + H+ + Diphosphate | cytoplasm | 6.3.2.5 | Ppcs | -
PNTK_EXP_2: Pantothenate kinase | ATP + (R)-Pantothenate + 0.303141 prot_V9GX56 → D-4-Phosphopantothenate + ADP + H+ | cytoplasm | 2.7.1.33 | Pank2 | -
PNTK_EXP_3: Pantothenate kinase | ATP + (R)-Pantothenate + 0.0632518 prot_A0A494B9A0 → D-4-Phosphopantothenate + ADP + H+ | cytoplasm | 2.7.1.33 | Pank1 | -
PNTK_EXP_4: Pantothenate kinase | ATP + (R)-Pantothenate + 2.30762 prot_F7B6K4 → D-4-Phosphopantothenate + ADP + H+ | cytoplasm | 2.7.1.33 | Pank4 | -
r0579_EXP_1: ATP:pantothenate 4-phosphotransferase Pantothenate and CoA biosynthesis EC:2.7.1.33 | ATP [mitochondrion] + 6.32062 prot_Q3UWJ1 [cytoplasm] + Pantetheine [mitochondrion] → ADP [mitochondrion] + H+ [mitochondrion] + Pantetheine 4-Phosphate [mitochondrion] | several | 2.7.1.33, 2.7.1.34 | Pank3 | -
PTPATim: Panthetheine phosphate adenylyltransferase | ATP [mitochondrion] + H+ [mitochondrion] + Pantetheine 4-Phosphate [mitochondrion] + 3.5501 prot_Q9DBL7 [cytoplasm] → Dephospho Coenzyme A [mitochondrion] + Diphosphate [mitochondrion] | several | 2.7.7.3 | Coasy | -
DPCOAKm: Dephospho CoA kinase  mitochondrial | ATP [mitochondrion] + Dephospho Coenzyme A [mitochondrion] + 3.5501 prot_Q9DBL7 [cytoplasm] → ADP [mitochondrion] + CoA [mitochondrion] + H+ [mitochondrion] | several | 2.7.1.24 | Coasy | -
r0579_EXP_2: ATP:pantothenate 4-phosphotransferase Pantothenate and CoA biosynthesis EC:2.7.1.33 | ATP [mitochondrion] + 0.220412 prot_V9GX56 [cytoplasm] + Pantetheine [mitochondrion] → ADP [mitochondrion] + H+ [mitochondrion] + Pantetheine 4-Phosphate [mitochondrion] | several | 2.7.1.33, 2.7.1.34 | Pank2 | -
r0579_EXP_3: ATP:pantothenate 4-phosphotransferase Pantothenate and CoA biosynthesis EC:2.7.1.33 | ATP [mitochondrion] + 0.0339941 prot_A0A494B9A0 [cytoplasm] + Pantetheine [mitochondrion] → ADP [mitochondrion] + H+ [mitochondrion] + Pantetheine 4-Phosphate [mitochondrion] | several | 2.7.1.33, 2.7.1.34 | Pank1 | -
r0579_EXP_4: ATP:pantothenate 4-phosphotransferase Pantothenate and CoA biosynthesis EC:2.7.1.33 | ATP [mitochondrion] + 3.64177 prot_F7B6K4 [cytoplasm] + Pantetheine [mitochondrion] → ADP [mitochondrion] + H+ [mitochondrion] + Pantetheine 4-Phosphate [mitochondrion] | several | 2.7.1.33, 2.7.1.34 | Pank4 | -
r0596: 3-hydroxyisobutyryl-Coenzyme A hydrolase (mitochondrial) | 3-Hydroxypropanoyl Coenzyme A [mitochondrion] + H2O [mitochondrion] + 0.0361257 prot_E0CX19 [cytoplasm] → 3-Hydroxypropionate [mitochondrion] + CoA [mitochondrion] + H+ [mitochondrion] | several | 3.1.2.4 | Hibch | -

Genes: Pank3, Pank2, Pank1, Pank4, Coasy, Enpp3, Enpp1, Ppcdc, Ppcs, Hibch